One subsystem of YL31 (AGStecher/OMM12-Resource), a genome-scale metabolic model of Flavonifractor plautii: 3 reactions and 2 genes.

1. L-Glutamate:ammonia ligase (ADP-forming), EC 6.3.1.2
   NH3 + ATP + L-Glutamate -> Phosphate + H+ + ADP + L-Glutamine  (cytosol)
   Genes: QQR05539_1 or QQR05567_1

2. glutamine synthetase, putative, EC 6.3.1.2
   NH3 + ATP + Undecaprenyl-diphospho-N-acetylmuramoyl-(N-acetylglucosamine)-L-alanyl-D-glutamyl-L-lysyl-D-alanyl-D-alanine -> Phosphate + H+ + ADP + Undecaprenyl-diphospho-N-acetylmuramoyl-(N-acetylglucosamine)-L-alanyl-D-glutaminyl-L-lysyl-D-alanyl-D-alanine  (cytosol)
   Genes: QQR05539_1 or QQR05567_1

3. glutamine synthetase, putative, EC 6.3.1.2
   NH3 + ATP + Undecaprenyl-diphospho-N-acetylmuramoyl--N-acetylglucosamine-L-ala-D-glu-meso-2-6-diaminopimeloyl-D-ala-D-ala -> Phosphate + H+ + ADP + Undecaprenyl-diphospho-N-acetylmuramoyl-(N-acetylglucosamine)-L-alanyl-D-glutaminyl-meso-2,6-diaminopimeloyl-D-alanyl-D-alanine  (cytosol)
   Genes: QQR05539_1 or QQR05567_1

Genes: QQR05539_1, QQR05567_1

Subsystem: L-glutamine biosynthesis I